iCZ946 (ecunha1996/model_analysis): Glutathione metabolism
Organism: an organism or community that the file does not name
7 reactions and 6 genes.

1. glutamate---cysteine ligase (GCL), EC 6.3.2.2
   ATP + L-Cysteine + L-Glutamate => ADP + gamma-L-Glutamyl-L-cysteine + H+ + Phosphate  (chloroplast)
   Genes: maker_Scaffold_2346-augustus-gene-0.12

2. glutathione synthase (GTHS), EC 6.3.2.3
   ATP + gamma-L-Glutamyl-L-cysteine + Glycine => ADP + Reduced glutathione + 2 H+ + Phosphate  (chloroplast)
   Genes: maker_Scaffold_214-augustus-gene-0.266

3. AMP,sulfite:glutathione-disulfide oxidoreductase (adenosine-5'-phosphosulfate-forming), chloroplast (GTHAMPORh), EC 1.8.4.9
   AMP + Oxidized glutathione + H+ + HSO3 <=> Adenosine 5'-phosphosulfate + 2 Reduced glutathione  (chloroplast)
   Genes: maker_Scaffold_346-augustus-gene-0.126

4. glutathione:protein-disulfide oxidoreductase (GTHPDSOR), EC 1.8.4.2
   Oxidized glutathione + Protein dithiol <=> 2 Reduced glutathione + Protein disulfide  (chloroplast)
   Genes: maker_Scaffold_321-augustus-gene-0.111

5. AMP,sulfite:glutathione-disulfide oxidoreductase (adenosine-5'-phosphosulfate-forming), mitochondria (GTHAMPORm), EC 1.8.4.9
   AMP + Oxidized glutathione + H+ + HSO3 <=> Adenosine 5'-phosphosulfate + 2 Reduced glutathione  (mitochondrion)
   Genes: maker_Scaffold_346-augustus-gene-0.126

6. AMP,sulfite:glutathione-disulfide oxidoreductase (adenosine-5'-phosphosulfate-forming), cytosol (GTHAMPOR), EC 1.8.4.9
   AMP + Oxidized glutathione + H+ + HSO3 <=> Adenosine 5'-phosphosulfate + 2 Reduced glutathione  (cytoplasm)
   Genes: maker_Scaffold_346-augustus-gene-0.126

7. glutathione:hydrogen-peroxide oxidoreductase (GTHP), EC 1.11.1.9
   2 Reduced glutathione + Hydrogen peroxide => Oxidized glutathione + 2 H2O  (cytoplasm)
   Genes: (genemark_Scaffold_208-abinit-gene-0.38) or (maker_Scaffold_1196-augustus-gene-0.85)